Cardiolipin Biosynthesis CL(14:0/14:0/14:0/18:2(9Z,12Z)) (SMP0096170, PW097193)

Organism: Drosophila melanogaster
Category: Metabolic

Summary
Cardiolipin (CL) is an important component of the inner mitochondrial membrane where it constitutes about 20% of the total lipid composition. It is essential for the optimal function of numerous enzymes that are involved in mitochondrial energy metabolism (Wikipedia). Cardiolipin biosynthesis occurs mainly in the mitochondria, but there also exists an alternative synthesis route for CDP-diacylglycerol that takes place in the endoplasmic reticulum. This second route may supplement this pathway. All membrane-localized enzymes are coloured dark green in the image. First, dihydroxyacetone phosphate (or glycerone phosphate) from glycolysis is used by the cytosolic enzyme glycerol-3-phosphate dehydrogenase [NAD(+)] to synthesize sn-glycerol 3-phosphate. Second, the mitochondrial outer membrane enzyme glycerol-3-phosphate acyltransferase esterifies an acyl-group to the sn-1 position of sn-glycerol 3-phosphate to form 1-acyl-sn-glycerol 3-phosphate (lysophosphatidic acid or LPA). Third, the enzyme 1-acyl-sn-glycerol-3-phosphate acyltransferase converts LPA into phosphatidic acid (PA or 1,2-diacyl-sn-glycerol 3-phosphate) by esterifying an acyl-group to the sn-2 position of the glycerol backbone. PA is then transferred to the inner mitochondrial membrane to continue cardiolipin synthesis. Fourth, magnesium-dependent phosphatidate cytidylyltransferase catalyzes the conversion of PA into CDP-diacylglycerol. Fifth, CDP-diacylglycerol--glycerol-3-phosphate 3-phosphatidyltransferase synthesizes phosphatidylglycerophosphate (PGP). Sixth, phosphatidylglycerophosphatase and protein-tyrosine phosphatase dephosphorylates PGP to form phosphatidylglycerol (PG). Last, cardiolipin synthase catalyzes the synthesis of cardiolipin by transferring a phosphatidyl group from a second CDP-diacylglycerol to PG. It requires a divalent metal cation cofactor.

Proteins
Phosphatidate cytidylyltransferase (CdsA-RA, B6IDT4); BcDNA.GH07066 (mino, Q9Y137); 1-acyl-sn-glycerol-3-phosphate acyltransferase (Agpat1, Q9VYJ4); Glycerol-3-phosphate dehydrogenase [NAD(+)], cytoplasmic (Gpdh, Q9VML0); CDP-diacylglycerol--glycerol-3-phosphate 3-phosphatidyltransferase (PL D, Q9VE36); Phosphatidylglycerophosphatase and protein-tyrosine phosphatase 1 (PTPMT1, Q9VCI6); Probable cardiolipin synthase (CMP-forming) (CLS, Q9VBN4)

Metabolites
CDP-DG(14:0/14:0); CDP-DG(14:0/18:2(9Z,12Z)); CL(14:0/14:0/14:0/18:2(9Z,12Z)); Coenzyme A; Cytidine monophosphate; Cytidine triphosphate; Dihydroxyacetone phosphate; Glycerol 3-phosphate; Hydrogen Ion; LPA(14:0/0:0); NAD; NADH; PA(14:0/14:0); PG(14:0/14:0); PGP(14:0/14:0); Phosphate; Pyrophosphate; Tetradecanoyl-CoA; Water

Steps
1. NADH + Dihydroxyacetone phosphate + Hydrogen Ion => NAD + Glycerol 3-phosphate; catalysed by Glycerol-3-phosphate dehydrogenase [NAD(+)], cytoplasmic (Gpdh)
2. Tetradecanoyl-CoA + Glycerol 3-phosphate => Coenzyme A + LPA(14:0/0:0); catalysed by BcDNA.GH07066 (mino)
3. LPA(14:0/0:0) + Tetradecanoyl-CoA => Coenzyme A + PA(14:0/14:0); catalysed by 1-acyl-sn-glycerol-3-phosphate acyltransferase (Agpat1)
4. Transport: PA(14:0/14:0) [Mitochondrial Outer Membrane] => PA(14:0/14:0) [Mitochondrial Inner Membrane]
5. PA(14:0/14:0) + Cytidine triphosphate => CDP-DG(14:0/14:0) + Pyrophosphate; catalysed by Phosphatidate cytidylyltransferase (CdsA-RA); EC 2.7.7.41
6. CDP-DG(14:0/14:0) + Glycerol 3-phosphate => Cytidine monophosphate + PGP(14:0/14:0); catalysed by CDP-diacylglycerol--glycerol-3-phosphate 3-phosphatidyltransferase (PL D); EC 2.7.8.5
7. Water + PGP(14:0/14:0) => PG(14:0/14:0) + Phosphate; catalysed by Phosphatidylglycerophosphatase and protein-tyrosine phosphatase 1 (PTPMT1)
8. CDP-DG(14:0/18:2(9Z,12Z)) + PG(14:0/14:0) => Cytidine monophosphate + CL(14:0/14:0/14:0/18:2(9Z,12Z)); catalysed by Probable cardiolipin synthase (CMP-forming) (CLS)

Linked pathways
Glycolysis via Dihydroxyacetone phosphate